Treponema_bryantii_NK4A124_[TrebryNK4A124_FD] (thh32/MiMiC2): stearate biosynthesis II (bacteria and plants)
Organism: Treponema bryantii NK4A124
63 reactions and 8 genes.

- ATP + CoA + Butyrate -> H+ + AMP + PPi + Butyryl-CoA in the cytosol. Butanoate:CoA ligase (AMP-forming) (EC 6.2.1.3), encoded by scaffold00008_129241_127694 or scaffold00009_130019_128418 or scaffold00009_126757_125171 or scaffold00018_18813_20252. KEGG R01176; MetaNetX MNXR106852.
- ATP + CoA + Palmitate -> H+ + AMP + PPi + Palmitoyl-CoA in the cytosol. Palmitate:CoA ligase (AMP-forming) (EC 6.2.1.3), encoded by scaffold00009_130019_128418 or scaffold00018_18813_20252. KEGG R01280; MetaNetX MNXR99153.
- ATP + CoA + fa1 -> AMP + PPi + fa1coa in the cytosol. FACOAL140(ISO) (EC 6.2.1.3), encoded by scaffold00009_130019_128418 or scaffold00018_18813_20252.
- ATP + CoA + fa4 -> AMP + PPi + fa4coa in the cytosol. FACOAL150(anteiso) (EC 6.2.1.3), encoded by scaffold00009_130019_128418 or scaffold00018_18813_20252.
- ATP + CoA + fa3 -> AMP + PPi + fa3coa in the cytosol. FACOAL150(ISO) (EC 6.2.1.3), encoded by scaffold00009_130019_128418 or scaffold00018_18813_20252.
- ATP + CoA + fa6 -> AMP + PPi + fa6coa in the cytosol. FACOAL160(ISO) (EC 6.2.1.3), encoded by scaffold00009_130019_128418 or scaffold00018_18813_20252.
- ATP + CoA + fa12 -> AMP + PPi + fa12coa in the cytosol. FACOAL170(anteiso) (EC 6.2.1.3), encoded by scaffold00009_130019_128418 or scaffold00018_18813_20252.
- ATP + CoA + fa11 -> AMP + PPi + fa11coa in the cytosol. FACOAL170(ISO) (EC 6.2.1.3), encoded by scaffold00009_130019_128418 or scaffold00018_18813_20252.
- NADP + R-3-hydroxypalmitoyl-acyl-carrierprotein- <-> H+ + NADPH + 3-oxohexadecanoyl-acp in the cytosol. (3R)-3-Hydroxypalmitoyl-[acyl-carrier-protein]:NADP+ oxidoreductase (EC 1.1.1.100), encoded by scaffold00007_168353_167583. KEGG R04543; MetaNetX MNXR94946.
- NADP + D-3-Hydroxyhexanoyl-[acp] <-> H+ + NADPH + 3-Oxohexanoyl-[acp] in the cytosol. (3R)-3-Hydroxyhexanoyl-[acyl-carrier-protein]:NADP+ oxidoreductase (EC 1.1.1.100), encoded by scaffold00007_168353_167583. KEGG R04953; MetaNetX MNXR94952.
- NADP + (R)-3-Hydroxybutanoyl-[acyl-carrier protein] <-> H+ + NADPH + Acetoacetyl-ACP in the cytosol. (3R)-3-Hydroxybutanoyl-[acyl-carrier protein]:NADP+ oxidoreductase (EC 1.1.1.100), encoded by scaffold00007_168353_167583. KEGG R04533; MetaNetX MNXR94951.
- NADP + D-3-Hydroxydodecanoyl-[acp] <-> H+ + NADPH + 3-oxododecanoyl-acp in the cytosol. (3R)-3-Hydroxydodecanoyl-[acyl-carrier-protein]:NADP+ oxidoreductase (EC 1.1.1.100), encoded by scaffold00007_168353_167583. KEGG R04964; MetaNetX MNXR94942.
- NADP + (R)-3-Hydroxyoctanoyl-[acyl-carrier protein] <-> H+ + NADPH + 3-oxooctanoyl-acp in the cytosol. (3R)-3-Hydroxyoctanoyl-[acyl-carrier-protein]:NADP+ oxidoreductase (EC 1.1.1.100), encoded by scaffold00007_168353_167583. KEGG R04536; MetaNetX MNXR94953.
- NADP + HMA <-> H+ + NADPH + 3-oxotetradecanoyl-acp in the cytosol. (3R)-3-Hydroxytetradecanoyl-[acyl-carrier-protein]:NADP+ oxidoreductase (EC 1.1.1.100), encoded by scaffold00007_168353_167583. KEGG R04566; MetaNetX MNXR94944.
- H+ + Octanoyl-ACP + Malonyl-acyl-carrierprotein- -> CO2 + 3-oxodecanoyl-acp + ACP in the cytosol. Octanoyl-[acyl-carrier protein]:malonyl-[acyl-carrier-protein] C-acyltransferase (decarboxylating) (EC 2.3.1.179, 2.3.1.41), encoded by scaffold00002_371458_372717 or scaffold00010_36186_34948 or scaffold00018_9878_8634. KEGG R04960; MetaNetX MNXR109251.
- H+ + NADPH + 3-oxodecanoyl-acp -> NADP + (R)-3-Hydroxydecanoyl-[acyl-carrier protein] in the cytosol. (3R)-3-Hydroxydecanoyl-[acyl-carrier-protein]:NADP+ oxidoreductase (EC 1.1.1.100), encoded by scaffold00007_168353_167583. KEGG R04534; MetaNetX MNXR94941.
- H+ + Malonyl-acyl-carrierprotein- + Myristoyl-ACP -> CO2 + 3-oxohexadecanoyl-acp + ACP in the cytosol. Tetradecanoyl-[acyl-carrier protein]:malonyl-[acyl-carrier-protein] C-acyltransferase (decarboxylating) (EC 2.3.1.179, 2.3.1.41), encoded by scaffold00002_371458_372717 or scaffold00010_36186_34948 or scaffold00018_9878_8634. KEGG R04968; MetaNetX MNXR109257.
- H+ + Malonyl-acyl-carrierprotein- + Dodecanoyl-ACP -> CO2 + 3-oxotetradecanoyl-acp + ACP in the cytosol. dodecanoyl-[acyl-carrier-protein]:malonyl-[acyl-carrier-protein] C-acyltransferase (decarboxylating) (EC 2.3.1.179, 2.3.1.41), encoded by scaffold00002_371458_372717 or scaffold00010_36186_34948 or scaffold00018_9878_8634. KEGG R04726; MetaNetX MNXR109082.
- H+ + Malonyl-acyl-carrierprotein- + Butyryl-ACP -> CO2 + 3-Oxohexanoyl-[acp] + ACP in the cytosol. butyryl-[acyl-carrier protein]:malonyl-[acyl-carrier-protein] C-acyltransferase (decarboxylating) (EC 2.3.1.179, 2.3.1.41), encoded by scaffold00002_371458_372717 or scaffold00010_36186_34948 or scaffold00018_9878_8634. KEGG R04952; MetaNetX MNXR109245.
- H+ + Malonyl-acyl-carrierprotein- + Decanoyl-ACP -> CO2 + 3-oxododecanoyl-acp + ACP in the cytosol. Decanoyl-[acyl-carrier protein]:malonyl-[acyl-carrier-protein] C-acyltransferase (decarboxylating) (EC 2.3.1.179, 2.3.1.41), encoded by scaffold00002_371458_372717 or scaffold00010_36186_34948 or scaffold00018_9878_8634. KEGG R04963; MetaNetX MNXR109254.
- H+ + Malonyl-acyl-carrierprotein- + Hexanoyl-ACP -> CO2 + 3-oxooctanoyl-acp + ACP in the cytosol. hexanoyl-[acyl-carrier protein]:malonyl-[acyl-carrier-protein] C-acyltransferase (decarboxylating) (EC 2.3.1.179, 2.3.1.41), encoded by scaffold00002_371458_372717 or scaffold00010_36186_34948 or scaffold00018_9878_8634. KEGG R04957; MetaNetX MNXR109248.
- ATP + CoA + Myristic acid -> H+ + AMP + PPi + Myristoyl-CoA in the cytosol. acyl-coenzyme A ligase (EC 6.2.1.3), encoded by scaffold00009_130019_128418 or scaffold00018_18813_20252.
- H+ + Malonyl-acyl-carrierprotein- + cis-dec-3-enoyl-[acyl-carrier protein] -> CO2 + ACP + 3-oxo-cis-dodec-5-enoyl-[acyl-carrier protein] in the cytosol. 3-oxoacyl-[acyl-carrier-protein] synthase (n-C12:1) (EC 2.3.1.179, 2.3.1.41), encoded by scaffold00002_371458_372717 or scaffold00010_36186_34948 or scaffold00018_9878_8634.
- H+ + NADPH + 3-oxo-cis-dodec-5-enoyl-[acyl-carrier protein] <-> NADP + (R)-3-hydroxy-cis-dodec-5-enoyl-[acyl-carrier protein] in the cytosol. 3-oxoacyl-[acyl-carrier-protein] reductase (n-C12:1) (EC 1.1.1.100), encoded by scaffold00007_168353_167583.
- H+ + Malonyl-acyl-carrierprotein- + cis-dodec-5-enoyl-[acyl-carrier protein] -> CO2 + ACP + 3-oxo-cis-myristol-7-eoyl-[acyl-carrier protein] in the cytosol. 3-oxoacyl-[acyl-carrier-protein] synthase (n-C14:1) (EC 2.3.1.179, 2.3.1.41), encoded by scaffold00002_371458_372717 or scaffold00010_36186_34948 or scaffold00018_9878_8634.
- H+ + NADPH + 3-oxo-cis-myristol-7-eoyl-[acyl-carrier protein] <-> NADP + (R)-3-hydroxy-cis-myristol-7-eoyl-[acyl-carrier protein] in the cytosol. 3-oxoacyl-[acyl-carrier-protein] reductase (n-C14:1) (EC 1.1.1.100), encoded by scaffold00007_168353_167583.
- H+ + Malonyl-acyl-carrierprotein- + Tetradecenoyl-ACP -> CO2 + ACP + 3-oxo-cis-palm-9-eoyl-[acyl-carrier protein] in the cytosol. 3-oxoacyl-[acyl-carrier-protein] synthase (n-C16:1) (EC 2.3.1.179, 2.3.1.41), encoded by scaffold00002_371458_372717 or scaffold00010_36186_34948 or scaffold00018_9878_8634.
- H+ + NADPH + 3-oxo-cis-palm-9-eoyl-[acyl-carrier protein] <-> NADP + (R)-3-hydroxy-cis-palm-9-eoyl-[acyl-carrier protein] in the cytosol. 3-oxoacyl-[acyl-carrier-protein] reductase (n-C16:1) (EC 1.1.1.100), encoded by scaffold00007_168353_167583.
- H+ + Malonyl-acyl-carrierprotein- + Palmitoyl-ACP -> CO2 + ACP + 3-Oxooctadecanoyl-[acyl-carrier protein] in the cytosol. 3-oxoacyl-[acyl-carrier-protein] synthase (n-C18:0) (EC 2.3.1.179, 2.3.1.41), encoded by scaffold00002_371458_372717 or scaffold00010_36186_34948 or scaffold00018_9878_8634.
- H+ + NADPH + 3-Oxooctadecanoyl-[acyl-carrier protein] <-> NADP + R-3-Hydroxyoctadecanoyl-acyl-carrierprotein- in the cytosol. 3-oxoacyl-[acyl-carrier-protein] reductase (n-C18:0) (EC 1.1.1.100), encoded by scaffold00007_168353_167583.
- H+ + Malonyl-acyl-carrierprotein- + Hexadecenoyl-ACP -> CO2 + ACP + 3-oxo-cis-vacc-11-enoyl-[acyl-carrier protein] in the cytosol. 3-oxoacyl-[acyl-carrier-protein] synthase (n-C18:1) (EC 2.3.1.179, 2.3.1.41), encoded by scaffold00002_371458_372717 or scaffold00010_36186_34948 or scaffold00018_9878_8634.
- H+ + NADPH + 3-oxo-cis-vacc-11-enoyl-[acyl-carrier protein] <-> NADP + (R)-3-hydroxy-cis-vacc-11-enoyl-[acyl-carrier protein] in the cytosol. 3-oxoacyl-[acyl-carrier-protein] reductase (n-C18:1) (EC 1.1.1.100), encoded by scaffold00007_168353_167583.
- ATP [cytosol] + CoA [cytosol] + H+ [extracellular space] + Decanoate [extracellular space] -> 2 H+ [cytosol] + AMP [cytosol] + PPi [cytosol] + Decanoyl-CoA [cytosol]. fatty-acid-CoA ligase (decanoate transport via vectoral Co-A coupling) (EC 6.2.1.3), encoded by scaffold00009_130019_128418 or scaffold00018_18813_20252.
- ATP [cytosol] + CoA [cytosol] + H+ [extracellular space] + ddca [extracellular space] -> 2 H+ [cytosol] + AMP [cytosol] + PPi [cytosol] + Lauroyl-CoA [cytosol]. fatty-acid-CoA ligase (dodecanoate transport via vectoral Co-A coupling) (EC 6.2.1.3), encoded by scaffold00009_130019_128418 or scaffold00018_18813_20252.
- ATP [cytosol] + CoA [cytosol] + H+ [extracellular space] + Myristic acid [extracellular space] -> 2 H+ [cytosol] + AMP [cytosol] + PPi [cytosol] + Myristoyl-CoA [cytosol]. fatty-acid-CoA ligase (tetradecanoate transport via vectoral Co-A coupling) (EC 6.2.1.3), encoded by scaffold00009_130019_128418 or scaffold00018_18813_20252.
- ATP [cytosol] + CoA [cytosol] + H+ [extracellular space] + tetradecenoate [extracellular space] -> H+ [cytosol] + AMP [cytosol] + PPi [cytosol] + Tetradecenoyl-CoA [cytosol]. fatty-acid-CoA ligase (tetradecenoate transport via vectoral Co-A coupling) (EC 6.2.1.3), encoded by scaffold00009_130019_128418 or scaffold00018_18813_20252.
- ATP [cytosol] + CoA [cytosol] + H+ [extracellular space] + Palmitate [extracellular space] -> 2 H+ [cytosol] + AMP [cytosol] + PPi [cytosol] + Palmitoyl-CoA [cytosol]. fatty-acid-CoA ligase (hexadecanoate transport via vectoral Co-A coupling) (EC 6.2.1.3), encoded by scaffold00009_130019_128418 or scaffold00018_18813_20252.
- ATP [cytosol] + CoA [cytosol] + H+ [extracellular space] + hexadecenoate [extracellular space] -> H+ [cytosol] + AMP [cytosol] + PPi [cytosol] + Hexadecenoyl-CoA [cytosol]. fatty-acid-CoA ligase (hexadecenoate transport via vectoral Co-A coupling) (EC 6.2.1.3), encoded by scaffold00009_130019_128418 or scaffold00018_18813_20252.
- ATP [cytosol] + CoA [cytosol] + H+ [extracellular space] + ocdca [extracellular space] -> 2 H+ [cytosol] + AMP [cytosol] + PPi [cytosol] + strcoa [cytosol]. fatty-acid-CoA ligase (octadecanoate transport via vectoral Co-A coupling) (EC 6.2.1.3), encoded by scaffold00009_130019_128418 or scaffold00018_18813_20252.
- ATP [cytosol] + CoA [cytosol] + H+ [extracellular space] + octadecenoate [extracellular space] -> H+ [cytosol] + AMP [cytosol] + PPi [cytosol] + Octadecenoyl-CoA [cytosol]. fatty-acid-CoA ligase (octadecenoate transport via vectoral Co-A coupling) (EC 6.2.1.3), encoded by scaffold00009_130019_128418 or scaffold00018_18813_20252.
- ATP [cytosol] + CoA [cytosol] + H+ [extracellular space] + Hexanoate [extracellular space] -> 2 H+ [cytosol] + AMP [cytosol] + PPi [cytosol] + Hexanoyl-CoA [cytosol]. fatty-acid-CoA ligase (hexanoate transport via vectoral Co-A coupling) (EC 6.2.1.3), encoded by scaffold00009_130019_128418 or scaffold00018_18813_20252.
- ATP [cytosol] + CoA [cytosol] + H+ [extracellular space] + octanoate [extracellular space] -> 2 H+ [cytosol] + AMP [cytosol] + PPi [cytosol] + Octanoyl-CoA [cytosol]. fatty-acid-CoA ligase (octanoate transport via vectoral Co-A coupling) (EC 6.2.1.3), encoded by scaffold00009_130019_128418 or scaffold00018_18813_20252.
- ATP + CoA + octanoate -> H+ + AMP + PPi + Octanoyl-CoA in the cytosol. octanoyl-CoA ligase (EC 6.2.1.3), encoded by scaffold00009_130019_128418 or scaffold00018_18813_20252. MetaNetX MNXR99205.
- ATP + CoA + octadecynoate -> AMP + PPi + Octadecynoyl-CoA in the cytosol. fatty-acid--CoA ligase (octadecynoate) (EC 6.2.1.3), encoded by scaffold00009_130019_128418 or scaffold00018_18813_20252.
- ATP + CoA + ocdca -> H+ + AMP + PPi + strcoa in the cytosol. acyl-coenzyme A ligase (EC 6.2.1.3), encoded by scaffold00009_130019_128418 or scaffold00018_18813_20252. MetaNetX MNXR99164.
- ATP + CoA + ddca -> H+ + AMP + PPi + Lauroyl-CoA in the cytosol. acyl-coenzyme A ligase (EC 6.2.1.3), encoded by scaffold00009_130019_128418 or scaffold00018_18813_20252. MetaNetX MNXR120051.
- ATP + CoA + Decanoate -> H+ + AMP + PPi + Decanoyl-CoA in the cytosol. fatty-acid--CoA ligase (decanoate), peroxisomal (EC 6.2.1.3), encoded by scaffold00009_130019_128418 or scaffold00018_18813_20252. MetaNetX MNXR118203.
- ATP + CoA + Fatty acid (Iso-C16:1) <-> H+ + AMP + PPi + Iso-C16:1 CoA in the cytosol. fatty-acid--CoA ligase (Iso-C16:1) (EC 6.2.1.3), encoded by scaffold00009_130019_128418 or scaffold00018_18813_20252.
- ATP + CoA + Fatty acid (Anteiso-C17:1) <-> H+ + AMP + PPi + Anteiso-C17:1 CoA in the cytosol. fatty-acid--CoA ligase (anteiso-C17:1) (EC 6.2.1.3), encoded by scaffold00009_130019_128418 or scaffold00018_18813_20252.
- ATP + CoA + Fatty acid (Iso-C17:1) <-> H+ + AMP + PPi + Iso-C17:1 CoA in the cytosol. fatty-acid--CoA ligase (Iso-C17:1) (EC 6.2.1.3), encoded by scaffold00009_130019_128418 or scaffold00018_18813_20252.
- ATP + CoA + fa1 -> AMP + PPi + Iso-C14:0 CoA in the cytosol. fatty-acid--CoA ligase (Iso-C14:0) (EC 6.2.1.3), encoded by scaffold00009_130019_128418 or scaffold00018_18813_20252.
- ATP + CoA + fa4 -> AMP + PPi + Anteiso-C15:0 CoA in the cytosol. fatty-acid--CoA ligase (anteiso-C15:0) (EC 6.2.1.3), encoded by scaffold00009_130019_128418 or scaffold00018_18813_20252.
- ATP + CoA + fa3 -> AMP + PPi + Iso-C15:0 CoA in the cytosol. fatty-acid--CoA ligase (Iso-C15:0) (EC 6.2.1.3), encoded by scaffold00009_130019_128418 or scaffold00018_18813_20252.
- ATP + CoA + fa6 -> AMP + PPi + Iso-C16:0 CoA in the cytosol. fatty-acid--CoA ligase (Iso-C16:0) (EC 6.2.1.3), encoded by scaffold00009_130019_128418 or scaffold00018_18813_20252.
- ATP + CoA + fa11 -> AMP + PPi + Iso-C17:0 CoA in the cytosol. fatty-acid--CoA ligase (Iso-C17:0) (EC 6.2.1.3), encoded by scaffold00009_130019_128418 or scaffold00018_18813_20252.
- ATP + CoA + Oleate -> H+ + AMP + PPi + cis-octadec-9-enoyl-coa in the cytosol. acyl coa transferase (c18:1(c9)) (EC 6.2.1.3), encoded by scaffold00009_130019_128418 or scaffold00018_18813_20252. MetaNetX MNXR122919.
- 12 H+ + 8 NADPH + 4 Malonyl-acyl-carrierprotein- + Iso-C6:0 ACP -> 4 CO2 + 4 H2O + 8 NADP + 4 ACP + Iso-C14:0 ACP in the cytosol. b-ketoacyl synthetase (Iso-C14:0) (EC 2.3.1.179, 2.3.1.41), encoded by scaffold00002_371458_372717 or scaffold00010_36186_34948 or scaffold00018_9878_8634.
- 12 H+ + 8 NADPH + 4 Malonyl-acyl-carrierprotein- + Iso-C7:0 ACP -> 4 CO2 + 4 H2O + 8 NADP + 4 ACP + iso-C15:0 ACP in the cytosol. b-ketoacyl synthetase (Iso-C15:0) (EC 2.3.1.179, 2.3.1.41), encoded by scaffold00002_371458_372717 or scaffold00010_36186_34948 or scaffold00018_9878_8634.
- 15 H+ + 10 NADPH + 5 Malonyl-acyl-carrierprotein- + Fatty Acid (n-C5:0 ACP) -> 5 CO2 + 5 H2O + 10 NADP + 5 ACP + pentadecanoyl-ACP (n-C15:0ACP) in the cytosol. b-ketoacyl synthetase (C15:0) (EC 2.3.1.179, 2.3.1.41), encoded by scaffold00002_371458_372717 or scaffold00010_36186_34948 or scaffold00018_9878_8634.
- 15 H+ + 10 NADPH + 5 Malonyl-acyl-carrierprotein- + Iso-C6:0 ACP -> 5 CO2 + 5 H2O + 10 NADP + 5 ACP + Iso-C16:0 ACP in the cytosol. b-ketoacyl synthetase (Iso-C16:0) (EC 2.3.1.179, 2.3.1.41), encoded by scaffold00002_371458_372717 or scaffold00010_36186_34948 or scaffold00018_9878_8634.
- 18 H+ + 12 NADPH + 6 Malonyl-acyl-carrierprotein- + Fatty Acid (n-C5:0 ACP) -> 6 CO2 + 6 H2O + 12 NADP + 6 ACP + heptadecanoyl-ACP (n-C17:0ACP) in the cytosol. b-ketoacyl synthetase (C17:0) (EC 2.3.1.179, 2.3.1.41), encoded by scaffold00002_371458_372717 or scaffold00010_36186_34948 or scaffold00018_9878_8634.
- H+ + Malonyl-acyl-carrierprotein- -> CO2 + Acetyl-ACP in the cytosol. MALONYL-ACPDECARBOX-RXN (EC 2.3.1.179, 2.3.1.41), encoded by scaffold00002_371458_372717 or scaffold00010_36186_34948 or scaffold00018_9878_8634.
- H+ + Malonyl-acyl-carrierprotein- + Acetyl-ACP -> CO2 + Acetoacetyl-ACP + ACP in the cytosol. Acyl-[acyl-carrier-protein]:malonyl-[acyl-carrier-protein] C-acyltransferase (decarboxylating) (EC 2.3.1.179, 2.3.1.41), encoded by scaffold00002_371458_372717 or scaffold00010_36186_34948 or scaffold00018_9878_8634. KEGG R04355; MetaNetX MNXR100912.

Genes: scaffold00008_129241_127694, scaffold00009_130019_128418, scaffold00009_126757_125171, scaffold00018_18813_20252, scaffold00007_168353_167583, scaffold00002_371458_372717, scaffold00010_36186_34948, scaffold00018_9878_8634